Pantothenate and CoA biosynthesis in Lactobacillus jensenii
Subsystem of Lactobacillus jensenii strain SNUV360 (Tjmoutinho/Lactobacillus), a genome-scale metabolic model of Lactobacillus jensenii. It holds 8 reactions and 3 genes.
The model file names no subsystems; reactions are grouped by the subsystem or pathway that their identifiers have in BiGG, VMH, KEGG or MetaCyc, so a group may be only a fragment of its pathway.

- ATP + PAN <=> ADP + H+ + 4-phosphopantothenate in the cytosol. ATP:pantothenate 4'-phosphotransferase (EC 2.7.1.33), encoded by 109790__SBML_DOT!SBML_DOT__peg_._1503 or 109790__SBML_DOT!SBML_DOT__peg_._1503.
- CTP + L-Cysteine + 4-phosphopantothenate => PPi + CMP + 2 H+ + (R)-4'-Phosphopantothenoyl-L-cysteine in the cytosol. (R)-4'-Phosphopantothenate:L-cysteine ligase (EC 6.3.2.5), encoded by 109790__SBML_DOT!SBML_DOT__peg_._921.
- ATP + N-Pantothenoylcysteine <=> ADP + H+ + (R)-4'-Phosphopantothenoyl-L-cysteine in the cytosol. ATP:pantothenate 4'-phosphotransferase (EC 2.7.1.33), encoded by 109790__SBML_DOT!SBML_DOT__peg_._1503.
- H+ + (R)-4'-Phosphopantothenoyl-L-cysteine => CO2 + Phosphopantetheine in the cytosol. N-[(R)-4'-Phosphopantothenoyl]-L-cysteine carboxy-lyase (EC 4.1.1.36), encoded by 109790__SBML_DOT!SBML_DOT__peg_._921 and 109790__SBML_DOT!SBML_DOT__peg_._921.
- ATP + Phosphopantetheine <=> PPi + Dephospho-CoA in the cytosol. ATP:pantetheine-4'-phosphate adenylyltransferase (EC 2.7.7.3), encoded by 109790__SBML_DOT!SBML_DOT__peg_._1172.
- ATP + Pantetheine <=> ADP + H+ + Phosphopantetheine in the cytosol. ATP:pantothenate 4'-phosphotransferase (EC 2.7.1.33, 2.7.1.34), encoded by 109790__SBML_DOT!SBML_DOT__peg_._1503.
- 2 H+ + Phosphopantetheine + apo-ACP => H2O + ACP in the cytosol. [Acyl-carrier-protein] 4'-pantetheine-phosphohydrolase (EC 3.1.4.14), no gene assigned.
- ATP + L-Cysteine + 4-phosphopantothenate => PPi + AMP + 2 H+ + (R)-4'-Phosphopantothenoyl-L-cysteine in the cytosol. (R)-4'-Phosphopantothenate:L-cysteine ligase (EC 6.3.2.5, 6.3.2.51), encoded by 109790__SBML_DOT!SBML_DOT__peg_._921.

Genes: 109790__SBML_DOT!SBML_DOT__peg_._921, 109790__SBML_DOT!SBML_DOT__peg_._1172, 109790__SBML_DOT!SBML_DOT__peg_._1503